One carbon pool by folate in Clostridium sp. CAG:964
Subsystem of 1262848.0 (lanl/friendlyNets), a genome-scale metabolic model of Clostridium sp. CAG:964. It holds 8 reactions and 6 genes.
The model file names no subsystems; reactions are grouped by the subsystem or pathway that their identifiers have in BiGG, VMH, KEGG or MetaCyc, so a group may be only a fragment of its pathway.

reaction | equation | compartment | EC | gene rule | PMID
5-methyltetrahydrofolate:NADP+ oxidoreductase | NADP + 5-Methyltetrahydrofolate <=> NADPH + 5-10-Methylenetetrahydrofolate + H+ | cytosol | 1.5.1.20 | CDC79313.1 or CDC78410.1 | -
5,10-methylenetetrahydrofolate:NADP+ oxidoreductase | NADP + 5-10-Methylenetetrahydrofolate <=> 5-10-Methenyltetrahydrofolate + NADPH | cytosol | 1.5.1.5 | CDC81244.1 | -
5,10-Methenyltetrahydrofolate 5-hydrolase(decyclizing) | H2O + 5-10-Methenyltetrahydrofolate <=> H+ + 10-Formyltetrahydrofolate | cytosol | 3.5.4.9 | CDC81244.1 | -
rxn03005 | N-Formyl-GAR + 2 H+ + Tetrahydrofolate <=> GAR + H2O + 5-10-Methenyltetrahydrofolate | cytosol | 2.1.2.2 | CDC82638.1 | -
S-Aminomethyldihydrolipoylprotein:(6S)-tetrahydrofolate aminomethyltransferase (ammonia-forming) | H2O + 5-10-Methenyltetrahydrofolate <=> H+ + 5-Formyltetrahydrofolate | cytosol | 2.1.2.10 | CDC78254.1 | -
5-Formyltetrahydrofolate cyclo-ligase (ADP-forming) | 5-Formyltetrahydrofolate + ATP => ADP + Phosphate + 5-10-Methenyltetrahydrofolate | cytosol | 6.3.3.2 | CDC77844.1 | -
Dihydrofolate:NADP+ oxidoreductase | Folate + NADPH + H+ => NADP + Dihydrofolate | cytosol | 1.5.1.3 | - | -
5,6,7,8-Tetrahydrofolate:NADP+ oxidoreductase | NADPH + H+ + Dihydrofolate => NADP + Tetrahydrofolate | cytosol | 1.5.1.3 | - | -

Genes: CDC79313.1, CDC78410.1, CDC81244.1, CDC77844.1, CDC82638.1, CDC78254.1